One subsystem of Carnobacterium_maltaromaticum_S42_bc37__testmultiplegenomes.RAST.fbamodel (TheMEMOLab/SalmonMicrobialGenomeAtlas_SMGA), a genome-scale metabolic model of Carnobacterium maltaromaticum: 6 reactions and 10 genes.
The model file names no subsystems; reactions are grouped by the subsystem or pathway that their identifiers have in BiGG, VMH, KEGG or MetaCyc, so a group may be only a fragment of its pathway.

reaction | equation | compartment | EC | gene rule | PMID
L-ribulose-5-phosphate 4-epimerase | L-ribulose-5-phosphate ⇌ D-Xylulose5-phosphate | cytosol_0 | 5.1.3.4 | Carnobacterium_maltaromaticum_S42_bc37__testmultiplegenomes.RAST.CDS.1658 or Carnobacterium_maltaromaticum_S42_bc37__testmultiplegenomes.RAST.CDS.1659 | -
UTP:alpha-D-glucose-1-phosphate uridylyltransferase | UTP + Glucose-1-phosphate → PPi + UDP-glucose | cytosol_0 | 2.7.7.9 | Carnobacterium_maltaromaticum_S42_bc37__testmultiplegenomes.RAST.CDS.2865 or Carnobacterium_maltaromaticum_S42_bc37__testmultiplegenomes.RAST.CDS.3048 | -
UDP glucose NAD plus 6 oxidoreductase | H2O + 2 NAD + UDP-glucose ⇌ 2 NADH + 3 H+ + UDPglucuronate | cytosol_0 | 1.1.1.22 | Carnobacterium_maltaromaticum_S42_bc37__testmultiplegenomes.RAST.CDS.3480 | -
3-dehydro-L-gulonate-6-phosphate carboxy-lyase | H+ + 3-keto-L-gulonate-6-phosphate → CO2 + L-Xylulose 5-phosphate | cytosol_0 | 4.1.1.85 | Carnobacterium_maltaromaticum_S42_bc37__testmultiplegenomes.RAST.CDS.1655 or Carnobacterium_maltaromaticum_S42_bc37__testmultiplegenomes.RAST.CDS.1656 | -
L-ribulose-5-phosphate 3-epimerase | L-ribulose-5-phosphate ⇌ L-Xylulose 5-phosphate | cytosol_0 | 5.-.-.-, 5.1.3.1, 5.1.3.22 | Carnobacterium_maltaromaticum_S42_bc37__testmultiplegenomes.RAST.CDS.1657 | -
L-Arabitol:NADP+ 1-oxidoreductase | NADP + L-Lyxitol ⇌ NADPH + H+ + L-Arabinose | cytosol_0 | 1.1.1.21 | Carnobacterium_maltaromaticum_S42_bc37__testmultiplegenomes.RAST.CDS.3981 or Carnobacterium_maltaromaticum_S42_bc37__testmultiplegenomes.RAST.CDS.1312 | -

Genes: Carnobacterium_maltaromaticum_S42_bc37__testmultiplegenomes.RAST.CDS.3480, Carnobacterium_maltaromaticum_S42_bc37__testmultiplegenomes.RAST.CDS.1658, Carnobacterium_maltaromaticum_S42_bc37__testmultiplegenomes.RAST.CDS.1659, Carnobacterium_maltaromaticum_S42_bc37__testmultiplegenomes.RAST.CDS.2865, Carnobacterium_maltaromaticum_S42_bc37__testmultiplegenomes.RAST.CDS.3048, Carnobacterium_maltaromaticum_S42_bc37__testmultiplegenomes.RAST.CDS.1655, Carnobacterium_maltaromaticum_S42_bc37__testmultiplegenomes.RAST.CDS.1656, Carnobacterium_maltaromaticum_S42_bc37__testmultiplegenomes.RAST.CDS.1657, Carnobacterium_maltaromaticum_S42_bc37__testmultiplegenomes.RAST.CDS.3981, Carnobacterium_maltaromaticum_S42_bc37__testmultiplegenomes.RAST.CDS.1312

Subsystem: Pentose and glucuronate interconversions